Ligilactobacillus_salivarius_MAG_02_testmultiplegenomes (TheMEMOLab/SalmonMicrobialGenomeAtlas_SMGA): Valine, leucine and isoleucine degradation
Organism: Ligilactobacillus salivarius
4 reactions and 2 genes.
The model file names no subsystems; reactions are grouped by the subsystem or pathway that their identifiers have in BiGG, VMH, KEGG or MetaCyc, so a group may be only a fragment of its pathway.

1. L Leucine 2 oxoglutarate aminotransferase (R_rxn00806), EC 2.6.1.42, 2.6.1.6, 2.6.1.67
   2-Oxoglutarate + L-Leucine <=> L-Glutamate + 4-Methyl-2-oxopentanoate  (cytosol)
   Genes: Ligilactobacillus_salivarius_MAG_02__testmultiplegenomes.RAST.CDS.173

2. L Valine 2 oxoglutarate aminotransferase (R_rxn00903), EC 2.6.1.42, 2.6.1.6
   2-Oxoglutarate + L-Valine <=> L-Glutamate + 3-Methyl-2-oxobutanoate  (cytosol)
   Genes: Ligilactobacillus_salivarius_MAG_02__testmultiplegenomes.RAST.CDS.173

3. L Isoleucine 2 oxoglutarate aminotransferase (R_rxn01575), EC 2.6.1.42
   2-Oxoglutarate + L-Isoleucine <=> L-Glutamate + (S)-3-Methyl-2-oxopentanoate  (cytosol)
   Genes: Ligilactobacillus_salivarius_MAG_02__testmultiplegenomes.RAST.CDS.173

4. 2S 3S 3 hydroxy 2 methylbutanoyl CoA NAD plus oxidoreductase (R_rxn02933), EC 1.1.1.178, 1.1.1.35
   NAD+ + (S)-3-Hydroxy-2-methylbutyryl-CoA <=> H+ + NADH + 2-Methyl-3-acetoacetyl-CoA  (cytosol)
   Genes: Ligilactobacillus_salivarius_MAG_02__testmultiplegenomes.RAST.CDS.1060

Genes: Ligilactobacillus_salivarius_MAG_02__testmultiplegenomes.RAST.CDS.173, Ligilactobacillus_salivarius_MAG_02__testmultiplegenomes.RAST.CDS.1060